A KEGG organism pathway
Organism: Picrophilus oshimae (Prokaryotes > Archaea > Thermoplasmatota > Picrophilus)
Derived from the reference map by orthology, which does not show that the pathway is active here.

Reaction sequence 1 (genes listed for only part of it):
Step 1: Acetyl-CoA + Oxaloacetate <=> Citrate. Citrate + CoA <=> Acetyl-CoA + H2O + Oxaloacetate (R00351, EC 2.3.3.1, 2.3.3.5). Catalysed by citrate synthase: PTO0889; 2-methylcitrate synthase: PTO0169.
Step 2: Citrate => Isocitrate. Citrate <=> cis-Aconitate + H2O (R01325, EC 4.2.1.3). Catalysed by aconitate hydratase: PTO0935. Then: Isocitrate <=> cis-Aconitate + H2O (R01900, EC 4.2.1.3). Catalysed by aconitate hydratase: PTO0935. Alternatively: Citrate <=> Isocitrate (R01324, EC 4.2.1.3). Catalysed by aconitate hydratase: PTO0935.
Step 3: Isocitrate => 2-Oxoglutarate. Isocitrate + NADP+ <=> Oxalosuccinate + NADPH + H+ (R01899, EC 1.1.1.42). Catalysed by isocitrate dehydrogenase: PTO0168, PTO0426. Then: Oxalosuccinate <=> 2-Oxoglutarate + CO2 (R00268, EC 1.1.1.42). Catalysed by isocitrate dehydrogenase: PTO0168, PTO0426. Alternatively: Isocitrate + NADP+ <=> 2-Oxoglutarate + CO2 + NADPH + H+ (R00267, EC 1.1.1.42). Catalysed by isocitrate dehydrogenase: PTO0168, PTO0426.
Step 4: 2-Oxoglutarate + Enzyme N6-(lipoyl)lysine => [Dihydrolipoyllysine-residue succinyltransferase] S-succinyldihydrolipoyllysine. Reaction R00621 then R03316 or R01700. No gene is listed for this step.
Step 5: [Dihydrolipoyllysine-residue succinyltransferase] S-succinyldihydrolipoyllysine => Succinyl-CoA + Enzyme N6-(dihydrolipoyl)lysine. Reaction R02570. No gene is listed for this step.
Step 6: Enzyme N6-(dihydrolipoyl)lysine => Enzyme N6-(lipoyl)lysine. Enzyme N6-(dihydrolipoyl)lysine + NAD+ <=> Enzyme N6-(lipoyl)lysine + NADH + H+ (R07618, EC 1.8.1.4). Catalysed by dihydrolipoyl dehydrogenase: PTO0546, PTO0887.
* Alternative to steps 4-5: 2-Oxoglutarate <=> Succinyl-CoA. 2 Reduced ferredoxin + Succinyl-CoA + CO2 + 2 H+ <=> 2 Oxidized ferredoxin + 2-Oxoglutarate + CoA (R01197, EC 1.2.7.11, 1.2.7.3). Catalysed by 2-oxoglutarate/2-oxoacid ferredoxin oxidoreductase subunit alpha: PTO1000, PTO1360; 2-oxoglutarate/2-oxoacid ferredoxin oxidoreductase subunit beta: PTO0999, PTO1361.
Step 7: Succinyl-CoA <=> Succinate. ATP + Succinate + CoA <=> ADP + Orthophosphate + Succinyl-CoA (R00405, EC 6.2.1.5). Catalysed by succinyl-CoA synthetase alpha subunit: PTO1002; succinyl-CoA synthetase beta subunit: PTO1003.
Step 8: Succinate <=> Fumarate. Quinone + Succinate <=> Hydroquinone + Fumarate (R02164, EC 1.3.5.1). Catalysed by succinate dehydrogenase flavoprotein subunit: PTO0995; succinate dehydrogenase iron-sulfur subunit: PTO0996; succinate dehydrogenase cytochrome b subunit: PTO0997; succinate dehydrogenase subunit D: PTO0998.
Step 9: Fumarate <=> (S)-Malate. (S)-Malate <=> Fumarate + H2O (R01082, EC 4.2.1.2). Catalysed by fumarate hydratase, class II: PTO0427.
Step 10: (S)-Malate <=> Oxaloacetate. (S)-Malate + NAD+ <=> Oxaloacetate + NADH + H+ (R00342, EC 1.1.1.37). Catalysed by malate dehydrogenase: PTO0994.

Reaction sequence 2:
Step 1: Glycerone phosphate <=> D-Glyceraldehyde 3-phosphate. D-Glyceraldehyde 3-phosphate <=> Glycerone phosphate (R01015, EC 5.3.1.1). Catalysed by triosephosphate isomerase (TIM): PTO0348.
Step 2: D-Glyceraldehyde 3-phosphate <=> 3-Phospho-D-glyceroyl phosphate. D-Glyceraldehyde 3-phosphate + Orthophosphate + NAD+ <=> 3-Phospho-D-glyceroyl phosphate + NADH + H+ (R01061, EC 1.2.1.59). Catalysed by glyceraldehyde-3-phosphate dehydrogenase (NAD(P)+) (phosphorylating): PTO0742. Alternatively: D-Glyceraldehyde 3-phosphate + Orthophosphate + NADP+ <=> 3-Phospho-D-glyceroyl phosphate + NADPH + H+ (R01063, EC 1.2.1.59). Catalysed by glyceraldehyde-3-phosphate dehydrogenase (NAD(P)+) (phosphorylating): PTO0742.
Step 3: 3-Phospho-D-glyceroyl phosphate <=> 3-Phospho-D-glycerate. ATP + 3-Phospho-D-glycerate <=> ADP + 3-Phospho-D-glyceroyl phosphate (R01512, EC 2.7.2.3). Catalysed by phosphoglycerate kinase: PTO1514.
Step 4: 3-Phospho-D-glycerate <=> 2-Phospho-D-glycerate. 2-Phospho-D-glycerate <=> 3-Phospho-D-glycerate (R01518, EC 5.4.2.11, 5.4.2.12). Catalysed by 2,3-bisphosphoglycerate-dependent phosphoglycerate mutase: PTO1423, PTO1446; 2,3-bisphosphoglycerate-independent phosphoglycerate mutase: PTO1271.
Step 5: 2-Phospho-D-glycerate <=> Phosphoenolpyruvate. 2-Phospho-D-glycerate <=> Phosphoenolpyruvate + H2O (R00658, EC 4.2.1.11). Catalysed by enolase 1/2/3: PTO1234.
Step 6: Phosphoenolpyruvate => Pyruvate. ATP + Pyruvate <=> ADP + Phosphoenolpyruvate (R00200, EC 2.7.1.40). Catalysed by pyruvate kinase: PTO0336.

Reaction sequence 3:
Step 1: D-Fructose 6-phosphate + D-Glyceraldehyde 3-phosphate <=> D-Erythrose 4-phosphate + D-Xylulose 5-phosphate (R01067, EC 2.2.1.1). Catalysed by transketolase: PTO0690, PTO0691.
Step 2: D-Erythrose 4-phosphate + D-Fructose 6-phosphate <=> Sedoheptulose 7-phosphate + D-Glyceraldehyde 3-phosphate. Sedoheptulose 7-phosphate + D-Glyceraldehyde 3-phosphate <=> D-Erythrose 4-phosphate + D-Fructose 6-phosphate (R08575, EC 2.2.1.2). Catalysed by transaldolase: PTO0689.
Step 3: Sedoheptulose 7-phosphate + D-Glyceraldehyde 3-phosphate <=> D-Ribose 5-phosphate + D-Xylulose 5-phosphate (R01641, EC 2.2.1.1). Catalysed by transketolase: PTO0690, PTO0691.
Step 4: D-Xylulose 5-phosphate <=> D-Ribulose 5-phosphate. D-Ribulose 5-phosphate <=> D-Xylulose 5-phosphate (R01529, EC 5.1.3.1). Catalysed by ribulose-phosphate 3-epimerase: PTO0845.
Step 5: D-Ribulose 5-phosphate <=> D-Ribose 5-phosphate. D-Ribose 5-phosphate <=> D-Ribulose 5-phosphate (R01056, EC 5.3.1.6). Catalysed by ribose 5-phosphate isomerase A: PTO0565.

Reaction sequence 4 (genes listed for only part of it):
Step 1: Oxaloacetate + Propanoyl-CoA <=> 2-Methylcitrate. 2-Methylcitrate + CoA <=> Propanoyl-CoA + Oxaloacetate + H2O (R00931, EC 2.3.3.5). Catalysed by 2-methylcitrate synthase: PTO0169.
Step 2: 2-Methylcitrate => 2-Methyl-trans-aconitate. Reaction R11263. No gene is listed for this step.
Step 3: 2-Methyl-trans-aconitate => (Z)-But-2-ene-1,2,3-tricarboxylate. Reaction R11264. No gene is listed for this step.
* Alternative to steps 2-3: 2-Methylcitrate => (Z)-But-2-ene-1,2,3-tricarboxylate. 2-Methylcitrate <=> (Z)-But-2-ene-1,2,3-tricarboxylate + H2O (R04424, EC 4.2.1.79). Catalysed by 2-methylcitrate dehydratase: PTO0171.
Step 4: (Z)-But-2-ene-1,2,3-tricarboxylate <=> (2S,3R)-3-Hydroxybutane-1,2,3-tricarboxylate. (2S,3R)-3-Hydroxybutane-1,2,3-tricarboxylate <=> (Z)-But-2-ene-1,2,3-tricarboxylate + H2O (R04425, EC 4.2.1.99). Catalysed by aconitate hydratase A / 2-methylisocitrate dehydratase: PTO0935.
Step 5: (2S,3R)-3-Hydroxybutane-1,2,3-tricarboxylate <=> Succinate. (2S,3R)-3-Hydroxybutane-1,2,3-tricarboxylate <=> Pyruvate + Succinate (R00409, EC 4.1.3.30). Catalysed by methylisocitrate lyase: PTO0170.
Step 6: Succinate <=> Fumarate. Reaction R02164 (PTO0995, PTO0996, PTO0997, PTO0998), as in step 8 of reaction sequence 1.
Step 7: Fumarate <=> (S)-Malate. Reaction R01082 (PTO0427), as in step 9 of reaction sequence 1.
Step 8: (S)-Malate <=> Oxaloacetate. Reaction R00342 (PTO0994), as in step 10 of reaction sequence 1.

Reaction sequence 5:
Step 1: Glycine + Lipoylprotein <=> [Protein]-S8-aminomethyldihydrolipoyllysine + CO2 (R03425, EC 1.4.4.2). Catalysed by glycine cleavage system P protein (glycine dehydrogenase) subunit 1: PTO1170; glycine cleavage system P protein (glycine dehydrogenase) subunit 2: PTO1171.
Step 2: [Protein]-S8-aminomethyldihydrolipoyllysine + Tetrahydrofolate <=> Dihydrolipoylprotein + 5,10-Methylenetetrahydrofolate + Ammonia (R04125, EC 2.1.2.10). Catalysed by glycine cleavage system T protein (aminomethyltransferase): PTO0503.
Step 3: Dihydrolipoylprotein => Lipoylprotein. Dihydrolipoylprotein + NAD+ <=> Lipoylprotein + NADH + H+ (R03815, EC 1.8.1.4). Catalysed by dihydrolipoyl dehydrogenase: PTO0546, PTO0887.
Step 4: From the substrate of step 2: Glycine + Tetrahydrofolate => Ammonia + 5,10-Methylenetetrahydrofolate. Glycine + Tetrahydrofolate + NAD+ <=> 5,10-Methylenetetrahydrofolate + Ammonia + CO2 + NADH + H+ (R01221, EC 1.4.1.27). Catalysed by glycine cleavage system P protein (glycine dehydrogenase) subunit 1: PTO1170; glycine cleavage system P protein (glycine dehydrogenase) subunit 2: PTO1171; dihydrolipoyl dehydrogenase: PTO0546, PTO0887; glycine cleavage system T protein (aminomethyltransferase): PTO0503; glycine cleavage system H protein: PTO0624.

Reaction sequence 6:
Step 1: D-Gluconic acid => 2-Dehydro-3-deoxy-D-gluconate. D-Gluconic acid <=> 2-Dehydro-3-deoxy-D-gluconate + H2O (R01538, EC 4.2.1.140). Catalysed by gluconate/galactonate dehydratase: PTO0485.
Step 2: 2-Dehydro-3-deoxy-D-gluconate <=> D-Glyceraldehyde + Pyruvate (R08570, EC 4.1.2.51, 4.1.2.55). Catalysed by 2-dehydro-3-deoxy-phosphogluconate/2-dehydro-3-deoxy-6-phosphogalactonate aldolase: PTO1026; 2-dehydro-3-deoxy-D-gluconate aldolase: PTO1279.
Step 3: New starting compound: D-Galactonate => 2-Dehydro-3-deoxy-D-galactonate. D-Galactonate <=> 2-Dehydro-3-deoxy-D-galactonate + H2O (R03033, EC 4.2.1.140). Catalysed by gluconate/galactonate dehydratase: PTO0485.
Step 4: 2-Dehydro-3-deoxy-D-galactonate => D-Glyceraldehyde + Pyruvate. 2-Dehydro-3-deoxy-D-galactonate <=> Pyruvate + D-Glyceraldehyde (R10616, EC 4.1.2.51, 4.1.2.55). Catalysed by 2-dehydro-3-deoxy-phosphogluconate/2-dehydro-3-deoxy-6-phosphogalactonate aldolase: PTO1026; 2-dehydro-3-deoxy-D-gluconate aldolase: PTO1279.
Step 5: D-Glyceraldehyde => D-Glycerate. D-Glyceraldehyde + NADP+ + H2O <=> D-Glycerate + NADPH + H+ (R10615, EC 1.2.1.89). Catalysed by D-glyceraldehyde dehydrogenase (NADP+): PTO0332.

Reaction sequence 7 (genes listed for only part of it):
Step 1: CO2 + D-Ribulose 1,5-bisphosphate => 3-Phospho-D-glycerate. Reaction R00024. No gene is listed for this step.
Step 2: 3-Phospho-D-glycerate <=> 3-Phospho-D-glyceroyl phosphate. Reaction R01512 (PTO1514), as in step 3 of reaction sequence 2.
Step 3: 3-Phospho-D-glyceroyl phosphate <=> D-Glyceraldehyde 3-phosphate. Reaction R01061 (PTO0742), as in step 2 of reaction sequence 2. Alternatively: Reaction R01063 (PTO0742), as in step 2 of reaction sequence 2.
Step 4: D-Glyceraldehyde 3-phosphate <=> Glycerone phosphate. Reaction R01015 (PTO0348), as in step 1 of reaction sequence 2.
Step 5: D-Glyceraldehyde 3-phosphate + Glycerone phosphate <=> D-Fructose 1,6-bisphosphate. D-Fructose 1,6-bisphosphate <=> Glycerone phosphate + D-Glyceraldehyde 3-phosphate (R01068, EC 4.1.2.13). Catalysed by fructose 1,6-bisphosphate aldolase/phosphatase: PTO0807.
Step 6: D-Fructose 1,6-bisphosphate => D-Fructose 6-phosphate. D-Fructose 1,6-bisphosphate + H2O <=> D-Fructose 6-phosphate + Orthophosphate (R00762, EC 3.1.3.11). Catalysed by fructose 1,6-bisphosphate aldolase/phosphatase: PTO0807.
Step 7: D-Fructose 6-phosphate + D-Glyceraldehyde 3-phosphate <=> D-Erythrose 4-phosphate + D-Xylulose 5-phosphate. Reaction R01067 (PTO0690, PTO0691), as in step 1 of reaction sequence 3.
Step 8: D-Erythrose 4-phosphate + Glycerone phosphate => Sedoheptulose 1,7-bisphosphate. Reaction R01829. No gene is listed for this step.
Step 9: From the product of step 7: D-Erythrose 4-phosphate + D-Fructose 6-phosphate <=> Sedoheptulose 7-phosphate + D-Glyceraldehyde 3-phosphate. Reaction R08575 (PTO0689), as in step 2 of reaction sequence 3.
Step 10: From the product of step 8: Sedoheptulose 1,7-bisphosphate => Sedoheptulose 7-phosphate. Reaction R01845. No gene is listed for this step.
Step 11: Sedoheptulose 7-phosphate + D-Glyceraldehyde 3-phosphate <=> D-Ribose 5-phosphate + D-Xylulose 5-phosphate. Reaction R01641 (PTO0690, PTO0691), as in step 3 of reaction sequence 3.
Step 12: D-Ribose 5-phosphate <=> D-Ribulose 5-phosphate. Reaction R01056 (PTO0565), as in step 5 of reaction sequence 3.
Step 13: From the product of step 11: D-Xylulose 5-phosphate <=> D-Ribulose 5-phosphate. Reaction R01529 (PTO0845), as in step 4 of reaction sequence 3.
Step 14: D-Ribulose 5-phosphate => D-Ribulose 1,5-bisphosphate. Reaction R01523. No gene is listed for this step.

Reaction sequence 8 (genes listed for only part of it):
Step 1: Acetyl-CoA <=> Pyruvate. 2 Reduced ferredoxin + Acetyl-CoA + CO2 + 2 H+ <=> 2 Oxidized ferredoxin + Pyruvate + CoA (R01196, EC 1.2.7.11). Catalysed by 2-oxoglutarate/2-oxoacid ferredoxin oxidoreductase subunit alpha: PTO1000, PTO1360; 2-oxoglutarate/2-oxoacid ferredoxin oxidoreductase subunit beta: PTO0999, PTO1361.
Step 2: Pyruvate => Phosphoenolpyruvate. ATP + Pyruvate + H2O <=> AMP + Phosphoenolpyruvate + Orthophosphate (R00199, EC 2.7.9.2). Catalysed by pyruvate, water dikinase: PTO1519.
Step 3: Phosphoenolpyruvate => Oxaloacetate. Orthophosphate + Oxaloacetate <=> H2O + Phosphoenolpyruvate + CO2 (R00345, EC 4.1.1.31). Catalysed by phosphoenolpyruvate carboxylase: PTO0964.
Step 4: Oxaloacetate <=> (S)-Malate. Reaction R00342 (PTO0994), as in step 10 of reaction sequence 1.
Step 5: (S)-Malate <=> Fumarate. Reaction R01082 (PTO0427), as in step 9 of reaction sequence 1.
Step 6: Fumarate <=> Succinate. Reaction R02164 (PTO0995, PTO0996, PTO0997, PTO0998), as in step 8 of reaction sequence 1.
Step 7: Succinate <=> Succinyl-CoA. Reaction R00405 (PTO1002, PTO1003), as in step 7 of reaction sequence 1.
Step 8: Succinyl-CoA => Succinate semialdehyde. Reaction R09280. No gene is listed for this step.
Step 9: Succinate semialdehyde <=> 4-Hydroxybutanoic acid. Reaction R09281. No gene is listed for this step.
Step 10: 4-Hydroxybutanoic acid => 4-Hydroxybutyryl-CoA. Reaction R09279. No gene is listed for this step.
Step 11: 4-Hydroxybutyryl-CoA <=> Crotonoyl-CoA. Reaction R10782. No gene is listed for this step.
Step 12: Crotonoyl-CoA <=> (S)-3-Hydroxybutanoyl-CoA. (S)-3-Hydroxybutanoyl-CoA <=> Crotonoyl-CoA + H2O (R03026, EC 4.2.1.17). Catalysed by enoyl-CoA hydratase / 3-hydroxyacyl-CoA dehydrogenase: PTO1021.
Step 13: (S)-3-Hydroxybutanoyl-CoA <=> Acetoacetyl-CoA. (S)-3-Hydroxybutanoyl-CoA + NAD+ <=> Acetoacetyl-CoA + NADH + H+ (R01975, EC 1.1.1.35). Catalysed by enoyl-CoA hydratase / 3-hydroxyacyl-CoA dehydrogenase: PTO1021.
Step 14: Acetoacetyl-CoA <=> Acetyl-CoA. 2 Acetyl-CoA <=> CoA + Acetoacetyl-CoA (R00238, EC 2.3.1.9). Catalysed by acetyl-CoA C-acetyltransferase: PTO0383, PTO1188, PTO1505.

Reaction sequence 9 (genes listed for only part of it):
Step 1: alpha-D-Glucose => alpha-D-Glucose 6-phosphate. ATP + alpha-D-Glucose <=> ADP + alpha-D-Glucose 6-phosphate (R01786, EC 2.7.1.2). Catalysed by glucokinase: PTO1216.
Step 2: alpha-D-Glucose 6-phosphate <=> D-Fructose 6-phosphate (R13199, EC 5.3.1.9). Catalysed by glucose/mannose-6-phosphate isomerase: PTO1226.
Step 3: D-Fructose 6-phosphate => D-Fructose 1,6-bisphosphate. Reaction R00756 or R05805. No gene is listed for this step.
Step 4: D-Fructose 1,6-bisphosphate <=> Glycerone phosphate + D-Glyceraldehyde 3-phosphate. Reaction R01068 (PTO0807), as in step 5 of reaction sequence 7.
Step 5: Glycerone phosphate <=> D-Glyceraldehyde 3-phosphate. Reaction R01015 (PTO0348), as in step 1 of reaction sequence 2.
Step 6: D-Glyceraldehyde 3-phosphate <=> 3-Phospho-D-glyceroyl phosphate. Reaction R01061 (PTO0742), as in step 2 of reaction sequence 2. Alternatively: Reaction R01063 (PTO0742), as in step 2 of reaction sequence 2.
Step 7: 3-Phospho-D-glyceroyl phosphate <=> 3-Phospho-D-glycerate. Reaction R01512 (PTO1514), as in step 3 of reaction sequence 2.
Step 8: 3-Phospho-D-glycerate <=> 2-Phospho-D-glycerate. Reaction R01518 (PTO1423, PTO1446, PTO1271), as in step 4 of reaction sequence 2.
Step 9: 2-Phospho-D-glycerate <=> Phosphoenolpyruvate. Reaction R00658 (PTO1234), as in step 5 of reaction sequence 2.
Step 10: Phosphoenolpyruvate => Pyruvate. Reaction R00200 (PTO0336), as in step 6 of reaction sequence 2.

Reaction sequence 10 (genes listed for only part of it):
Step 1: Glycine => L-Serine. 5,10-Methylenetetrahydrofolate + Glycine + H2O <=> Tetrahydrofolate + L-Serine (R00945, EC 2.1.2.1). Catalysed by glycine hydroxymethyltransferase: PTO0611, PTO0858.
Step 2: L-Serine => Hydroxypyruvate. Reaction R00588. No gene is listed for this step.
Step 3: Hydroxypyruvate => D-Glycerate. Reaction R01388. No gene is listed for this step.
Step 4: D-Glycerate => 2-Phospho-D-glycerate. D-Glycerate + ATP <=> 2-Phospho-D-glycerate + ADP (R08572, EC 2.7.1.165). Catalysed by glycerate 2-kinase: PTO1442.
Step 5: 2-Phospho-D-glycerate <=> Phosphoenolpyruvate. Reaction R00658 (PTO1234), as in step 5 of reaction sequence 2.
Step 6: Phosphoenolpyruvate => Oxaloacetate. Reaction R00345 (PTO0964), as in step 3 of reaction sequence 8.
Step 7: Oxaloacetate <=> (S)-Malate. Reaction R00342 (PTO0994), as in step 10 of reaction sequence 1.
Step 8: (S)-Malate => L-Malyl-CoA. Reaction R01256. No gene is listed for this step.
Step 9: L-Malyl-CoA <=> Glyoxylate. Reaction R00473. No gene is listed for this step.
Step 10: Glyoxylate => Glycine. Reaction R00588. No gene is listed for this step.

Reaction sequence 11 (genes listed for only part of it):
Step 1: 3-Phospho-D-glycerate => 3-Phosphonooxypyruvate. 3-Phospho-D-glycerate + NAD+ <=> 3-Phosphonooxypyruvate + NADH + H+ (R01513, EC 1.1.1.95). Catalysed by D-3-phosphoglycerate dehydrogenase / 2-oxoglutarate reductase: PTO0372.
Step 2: 3-Phosphonooxypyruvate => O-Phospho-L-serine. Reaction R04173. No gene is listed for this step.
Step 3: O-Phospho-L-serine => L-Serine. O-Phospho-L-serine + H2O <=> L-Serine + Orthophosphate (R00582, EC 3.1.3.3). Catalysed by phosphoserine phosphatase: PTO1365.

Further reactions:
* Propenoyl-CoA => Propanoyl-CoA. Propanoyl-CoA + NADP+ <=> Propenoyl-CoA + NADPH + H+ (R00919, EC 1.3.1.84). Catalysed by acryloyl-coenzyme A reductase: PTO1151.
* (R)-Methylmalonyl-CoA <=> Succinyl-CoA (R00833, EC 5.4.99.2). Catalysed by methylmalonyl-CoA mutase, N-terminal domain: PTO0269; methylmalonyl-CoA mutase, C-terminal domain: PTO0270.
* (S)-Malate <=> Pyruvate. (S)-Malate + NAD+ <=> Pyruvate + CO2 + NADH + H+ (R00214, EC 1.1.1.38). Catalysed by malate dehydrogenase (oxaloacetate-decarboxylating): PTO0957.
* Acetate => Acetyl-CoA. ATP + Acetate + CoA <=> AMP + Diphosphate + Acetyl-CoA (R00235, EC 6.2.1.1). Catalysed by acetyl-CoA synthetase: PTO0283, PTO0502, PTO0631.
* Formate + Tetrahydrofolate => 10-Formyltetrahydrofolate. Tetrahydrofolate + Formate + ATP <=> ADP + Orthophosphate + 10-Formyltetrahydrofolate (R00943, EC 6.3.4.3). Catalysed by formate--tetrahydrofolate ligase: PTO1244.
* 10-Formyltetrahydrofolate => 5,10-Methenyltetrahydrofolate. 5,10-Methenyltetrahydrofolate + H2O <=> 10-Formyltetrahydrofolate + H+ (R01655, EC 3.5.4.9). Catalysed by methylenetetrahydrofolate dehydrogenase (NADP+) / methenyltetrahydrofolate cyclohydrolase: PTO1071.
* 5,10-Methenyltetrahydrofolate => 5,10-Methylenetetrahydrofolate. 5,10-Methylenetetrahydrofolate + NADP+ <=> 5,10-Methenyltetrahydrofolate + NADPH (R01220, EC 1.5.1.5). Catalysed by methylenetetrahydrofolate dehydrogenase (NADP+) / methenyltetrahydrofolate cyclohydrolase: PTO1071.
* 2-Dehydro-3-deoxy-6-phospho-D-gluconate <=> D-Glyceraldehyde 3-phosphate + Pyruvate (R05605, EC 4.1.2.55). Catalysed by 2-dehydro-3-deoxy-phosphogluconate/2-dehydro-3-deoxy-6-phosphogalactonate aldolase: PTO1026.
* O-Acetyl-L-serine + Hydrogen sulfide => L-Cysteine. O-Acetyl-L-serine + Hydrogen sulfide <=> L-Cysteine + Acetate (R00897, EC 2.5.1.47). Catalysed by cysteine synthase: PTO0151, PTO0953.
* D-Ribose 5-phosphate <=> 5-Phospho-alpha-D-ribose 1-diphosphate. ATP + D-Ribose 5-phosphate <=> AMP + 5-Phospho-alpha-D-ribose 1-diphosphate (R01049, EC 2.7.6.1). Catalysed by ribose-phosphate pyrophosphokinase: PTO0906.
* 2-Oxoglutarate <=> L-Glutamate. L-Glutamate + NADP+ + H2O <=> 2-Oxoglutarate + Ammonia + NADPH + H+ (R00248, EC 1.4.1.3). Catalysed by glutamate dehydrogenase (NAD(P)+): PTO1315.
* Pyruvate => Acetyl-CoA. Pyruvate + CoA + NAD+ <=> Acetyl-CoA + CO2 + NADH + H+ (R00209, EC 1.2.1.104). Catalysed by pyruvate dehydrogenase E1 component subunit alpha: PTO0549; pyruvate dehydrogenase E1 component subunit beta: PTO0548; dihydrolipoyl dehydrogenase: PTO0546, PTO0887; pyruvate dehydrogenase E2 component (dihydrolipoyllysine-residue acetyltransferase): PTO0547.
* (S)-3-Hydroxybutanoyl-CoA <=> Acetoacetyl-CoA. (S)-3-Hydroxybutanoyl-CoA + NADP+ <=> Acetoacetyl-CoA + NADPH + H+ (R01976, EC 1.1.1.157). Catalysed by 3-hydroxybutyryl-CoA dehydrogenase: PTO1504.
* 2-Oxoglutarate => Succinyl-CoA. 2-Oxoglutarate + CoA + NAD+ <=> Succinyl-CoA + CO2 + NADH + H+ (R08549, EC 1.2.1.105). Catalysed by dihydrolipoyl dehydrogenase: PTO0546, PTO0887.
* alpha-D-Glucose 6-phosphate <=> beta-D-Fructose 6-phosphate (R02740, EC 5.3.1.9). Catalysed by glucose/mannose-6-phosphate isomerase: PTO1226.
* L-Serine => Ammonia + Pyruvate. L-Serine <=> Pyruvate + Ammonia (R00220, EC 4.3.1.19). Catalysed by threonine dehydratase: PTO0238.
* Ammonia => Carbamoyl phosphate. ATP + Ammonia + HCO3- <=> ADP + Carbamoyl phosphate + H2O (R00150, EC 2.7.2.2). Catalysed by carbamate kinase: PTO0590.
* Formate => CO2. Formate + NAD+ <=> H+ + CO2 + NADH (R00519, EC 1.17.1.9). Catalysed by formate dehydrogenase major subunit: PTO1039.
* D-Glucose + NADP+ <=> D-Glucono-1,5-lactone + NADPH + H+ (R07147, EC 1.1.1.359, 1.1.1.360). Catalysed by glucose/galactose 1-dehydrogenase (NADP+): PTO1070; aldose 1-dehydrogenase [NAD(P)+]: PTO0639.

Name of this pathway: Carbon metabolism - Picrophilus oshimae
KEGG pathway pto01200
Class: Pathway map

Carbon metabolism is the most basic aspect of life. This map presents an overall view of central carbon metabolism, where the number of carbons is shown for each compound denoted by a circle, excluding a cofactor (CoA, CoM, THF, or THMPT) that is replaced by an asterisk. The map contains carbon utilization pathways of glycolysis (map00010), pentose phosphate pathway (map00030), and citrate cycle (map00020), and six known carbon fixation pathways (map00710 and map00720) as well as some pathways of methane metabolism (map00680). The six carbon fixation pathways are: (1) reductive pentose phosphate cycle (Calvin cycle) in plants and cyanobacteria that perform oxygenic photosynthesis, (2) reductive citrate cycle in photosynthetic green sulfur bacteria and some chemolithoautotrophs, (3) 3-hydroxypropionate bi-cycle in photosynthetic green nonsulfur bacteria, two variants of 4-hydroxybutyrate pathways in Crenarchaeota called (4) hydroxypropionate-hydroxybutyrate cycle and (5) dicarboxylate-hydroxybutyrate cycle, and (6) reductive acetyl-CoA pathway in methanogenic bacteria.

Modules complete in this genome:
* Non-phosphorylative Entner-Doudoroff pathway, gluconate/galactonate => glycerate (M00309)
* Citrate cycle, first carbon oxidation, oxaloacetate => 2-oxoglutarate (M00010)
* Citrate cycle, second carbon oxidation, 2-oxoglutarate => oxaloacetate (M00011)
* Glycolysis, core module involving three-carbon compounds (M00002)
* PRPP biosynthesis, ribose-5P => PRPP (M00005)
* Pentose phosphate pathway, non-oxidative phase, fructose-6P => ribose-5P (M00007)
* Citrate cycle (TCA cycle, Krebs cycle) (M00009)
* Glycine cleavage system (M00621)
* CAM (Crassulacean acid metabolism), dark (M00168)
* Pyruvate oxidation, pyruvate => acetyl-CoA (M00307)
* Methylcitrate cycle (M00982)
